Pathway: Biosynthesis of various plant secondary metabolites - Bacillus pumilus SH-B9
KEGG pathway bpus00999
Organism: Bacillus pumilus SH-B9 (Prokaryotes > Bacteria > Bacilli > Bacillus)
Genes are placed on KEGG's reference pathway by orthology. The organism may not use every step.
Class: Metabolism > Biosynthesis of other secondary metabolites

[Reactions]
L-Methionine => S-Adenosyl-L-methionine. Orthophosphate + Diphosphate + S-Adenosyl-L-methionine <=> ATP + L-Methionine + H2O (R00177, EC 2.5.1.6). Catalysed by S-adenosylmethionine synthetase: UP12_13740.
3-Dehydroshikimate => 3,5-Dehydroshikimate. 3-Dehydroshikimate + NADP+ <=> 3,5-Dehydroshikimate + NADPH + H+ (R12885, EC 1.1.1.25). Catalysed by shikimate dehydrogenase: UP12_11660.
